One subsystem of Genome-scale model of Yarrowia lipolytica W29 (yhong075-sketch/iyali26_gem), a genome-scale metabolic model of Yarrowia lipolytica: 14 reactions and 10 genes.

reaction | equation | compartment | EC | gene rule | PMID
methylenetetrahydrofolate dehydrogenase (NAD) | NAD + 5,10-methylenetetrahydrofolate → H+_p+1 + NADH + 5,10-methenyl-THF | cytoplasm | 1.5.1.15 | YALI1_B15928g | -
5,10-methylenetetrahydrofolate reductase (NADPH) | H+_p+1 + NADPH + 5,10-methylenetetrahydrofolate → NADP(+)_C21H28N7O17P3 + 5-methyltetrahydrofolate | cytoplasm | 1.5.1.20 | YALI1_B19021g or COBRAProtein60 | -
methylenetetrahydrofolate dehydrogenase (NADP) | NADP(+)_C21H28N7O17P3 + 5,10-methylenetetrahydrofolate ⇌ NADPH + 5,10-methenyl-THF + 2 H+_p+1 | cytoplasm | 1.5.1.5, 3.5.4.9, 6.3.4.3 | COBRAProtein347 or YALI1_F38386g | -
5-formethyltetrahydrofolate cyclo-ligase | ATP + 5-formyltetrahydrofolic acid + H+_p+1 → phosphate + ADP + 5,10-methenyl-THF | cytoplasm | 6.3.3.2 | YALI1_D01489g | -
methenyltetrahydrofolate cyclohydrolase | H2O + 5,10-methenyl-THF ⇌ H+_p+1 + 10-formyl-THF | cytoplasm | 3.5.4.9, 1.5.1.5, 6.3.4.3 | COBRAProtein347 or YALI1_F38386g | -
dihydrofolate:NADP+ oxidoreductase | NADP(+)_C21H28N7O17P3 + dihydrofolic acid + 5 H+_p+1 → NADPH + THF | cytoplasm | 1.5.1.3 | YALI1_C17947g | - Closed in the default model.
formate-tetrahydrofolate ligase | formate + ATP + THF → phosphate + ADP + 10-formyl-THF + 2 H+_p+1 | cytoplasm | 6.3.4.3, 1.5.1.5, 3.5.4.9 | COBRAProtein347 or YALI1_F38386g | -
empty | H2O + 5,10-methenyl-THF + 5-phospho-ribosyl-glycineamide → 5'-phosphoribosyl-N-formylglycineamide + THF | cytoplasm | 2.1.2.2 | YALI1_D03865g | -
methylenetetrahydrofolate dehydrogenase (NADP) | 5,10-methylenetetrahydrofolate + NADP(+)_C21H28N7O17P3 ⇌ NADPH + 5,10-methenyl-THF + 2 H+_p+1 | mitochondria | 1.5.1.5, 3.5.4.9, 6.3.4.3 | COBRAProtein347 or YALI1_F38386g | -
methenyltetrahydrifikate cyclohydrolase | H2O + 5,10-methenyl-THF ⇌ H+_p+1 + 10-formyl-THF | mitochondria | 3.5.4.9, 1.5.1.5, 6.3.4.3 | COBRAProtein347 or YALI1_F38386g | -
dihydrofolate:NADP+ oxidoreductase | NADP(+)_C21H28N7O17P3 + dihydrofolic acid + 5 H+_p+1 → THF + NADPH | mitochondria | 1.5.1.3 | YALI1_C17947g | - Closed in the default model.
formate-tetrahydrofolate ligase | ATP + THF + formate → phosphate + ADP + 10-formyl-THF + 2 H+_p+1 | mitochondria | 6.3.4.3, 1.5.1.5, 3.5.4.9 | COBRAProtein347 or YALI1_F38386g | -
methionyl-tRNA formyltransferase | 10-formyl-THF + Met-tRNA(Met) → H+_p+1 + THF + fMet-tRNA(fMet) | mitochondria | 2.1.2.9 | YALI1_F10110g | -
tetrahydrofolate aminomethyltransferase | H2O + 5,10-methenyl-THF → H+_p+1 + 5-formyltetrahydrofolic acid | mitochondria | 2.1.2.10 | YALI1_F04082g | -

Genes: YALI1_B19021g, COBRAProtein60, YALI1_D01489g, COBRAProtein347, YALI1_F38386g, YALI1_F10110g, YALI1_B15928g, YALI1_F04082g, YALI1_D03865g, YALI1_C17947g

Subsystem: One carbon pool by folate